One subsystem of ECOR55_model (tsuruubi/ECORMA), a genome-scale metabolic model of an organism or community that the file does not name: 50 reactions and 110 genes.
The model file names no subsystems; reactions are grouped by the subsystem or pathway that their identifiers have in BiGG, VMH, KEGG or MetaCyc, so a group may be only a fragment of its pathway.

reaction | equation | compartment | EC | gene rule | PMID
ATP synthase (four protons for one ATP) (periplasm) | ADP [cytosol] + 4 H+ [periplasm] + Phosphate [cytosol] ⇌ ATP [cytosol] + H2O [cytosol] + 3 H+ [cytosol] | several | 3.6.3.14 | (ECOR55_cds_3779 and ECOR55_cds_3780 and ECOR55_cds_3782 and ECOR55_cds_3783 and ECOR55_cds_3784) or (ECOR55_cds_3778 and ECOR55_cds_3779 and ECOR55_cds_3780 and ECOR55_cds_3781 and ECOR55_cds_3782 and ECOR55_cds_3783 and ECOR55_cds_3784 and ECOR55_cds_3785) or (ECOR55_cds_3777 and ECOR55_cds_3778 and ECOR55_cds_3779 and ECOR55_cds_3780 and ECOR55_cds_3781 and ECOR55_cds_3782 and ECOR55_cds_3783 and ECOR55_cds_3784 and ECOR55_cds_3785) | -
Cytochrome oxidase bd (ubiquinol-8: 2 protons) (periplasm) | 2 H+ [cytosol] + 0.5 O2 [cytosol] + Ubiquinol-8 [cytosol] → H2O [cytosol] + 2 H+ [periplasm] + Ubiquinone-8 [cytosol] | several | - | ECOR55_cds_0749 or (ECOR55_cds_0749 and ECOR55_cds_0750) or (ECOR55_cds_1630 and ECOR55_cds_1631) or (ECOR55_cds_1630 and ECOR55_cds_1631 and ECOR55_cds_1632) | -
Cytochrome oxidase bo3 (ubiquinol-8: 4 protons) (periplasm) | 4 H+ [cytosol] + 0.5 O2 [cytosol] + Ubiquinol-8 [cytosol] → H2O [cytosol] + 4 H+ [periplasm] + Ubiquinone-8 [cytosol] | several | - | (ECOR55_cds_1373 and ECOR55_cds_1374) or (ECOR55_cds_1372 and ECOR55_cds_1373 and ECOR55_cds_1374 and ECOR55_cds_1375) | -
Formate dehydrogenase (quinone-8) (periplasm) | Formate [periplasm] + 2 H+ [cytosol] + Ubiquinone-8 [cytosol] → CO2 [periplasm] + H+ [periplasm] + Ubiquinol-8 [cytosol] | several | - | (ECOR55_cds_3574 and ECOR55_cds_3575 and ECOR55_cds_3576) or (ECOR55_cds_3574 and ECOR55_cds_3575 and ECOR55_cds_4527) or (ECOR55_cds_4527 and ECOR55_cds_4528 and ECOR55_cds_4529) | -
Formate dehydrogenase (quinone-8) (periplasm) | Formate [periplasm] + 2 H+ [cytosol] + Ubiquinone-8 [cytosol] → CO2 [cytosol] + H+ [periplasm] + Ubiquinol-8 [cytosol] | several | 1.2.2.1 | (ECOR55_cds_3574 and ECOR55_cds_3575) or (ECOR55_cds_4527 and ECOR55_cds_4528 and ECOR55_cds_4529) | -
Glycerol-3-phosphate dehydrogenase (ubiquinone-8) | Glycerol 3-phosphate + Ubiquinone-8 → Dihydroxyacetone phosphate + Ubiquinol-8 | cytosol | - | ECOR55_cds_3145 or (ECOR55_cds_0311 and ECOR55_cds_0313) or (ECOR55_cds_0311 and ECOR55_cds_0312 and ECOR55_cds_0313) | -
Glucose dehydrogenase (ubiquinone-8 as acceptor) (periplasm) | D-Glucose [periplasm] + H2O [periplasm] + Ubiquinone-8 [cytosol] → D-Gluconate [periplasm] + H+ [periplasm] + Ubiquinol-8 [cytosol] | several | - | ECOR55_cds_0617 or ECOR55_cds_3903 | -
Hydrogenase (ubiquinone-8: 2 protons) (periplasm) | Hydrogen [cytosol] + 2 H+ [cytosol] + Ubiquinone-8 [cytosol] → 2 H+ [periplasm] + Ubiquinol-8 [cytosol] | several | - | (ECOR55_cds_0743 and ECOR55_cds_0744) or (ECOR55_cds_1013 and ECOR55_cds_1016) or (ECOR55_cds_0743 and ECOR55_cds_0744 and ECOR55_cds_0745) or (ECOR55_cds_1013 and ECOR55_cds_1014 and ECOR55_cds_1015 and ECOR55_cds_1016) or (ECOR55_cds_1835 and ECOR55_cds_1836 and ECOR55_cds_1837 and ECOR55_cds_1838) or (ECOR55_cds_1833 and ECOR55_cds_1834 and ECOR55_cds_1835 and ECOR55_cds_1837 and ECOR55_cds_1838) or (ECOR55_cds_1833 and ECOR55_cds_1834 and ECOR55_cds_1835 and ECOR55_cds_1836 and ECOR55_cds_1837 and ECOR55_cds_1838) | -
D-lactate dehydrogenase | D-Lactate + Ubiquinone-8 → Pyruvate + Ubiquinol-8 | cytosol | - | ECOR55_cds_0425 | -
Pyruvate oxidase | H2O + Pyruvate + Ubiquinone-8 → Acetate + CO2 + Ubiquinol-8 | cytosol | - | ECOR55_cds_0651 | -
L-Lactate dehydrogenase (ubiquinone) | L-Lactate + Ubiquinone-8 → Pyruvate + Ubiquinol-8 | cytosol | 1.1.2.3 | ECOR55_cds_3321 or (ECOR55_cds_3454 and ECOR55_cds_3455 and ECOR55_cds_3456) | -
NADH dehydrogenase (ubiquinone-8 & 3 protons) (periplasm) | 4 H+ [cytosol] + NADH [cytosol] + Ubiquinone-8 [cytosol] → 3 H+ [periplasm] + NAD+ [cytosol] + Ubiquinol-8 [cytosol] | several | 1.6.5.3 | (ECOR55_cds_0270 and ECOR55_cds_0275 and ECOR55_cds_0276 and ECOR55_cds_0278) or (ECOR55_cds_0269 and ECOR55_cds_0270 and ECOR55_cds_0271 and ECOR55_cds_0272 and ECOR55_cds_0273 and ECOR55_cds_0275 and ECOR55_cds_0276 and ECOR55_cds_0277 and ECOR55_cds_0278 and ECOR55_cds_0279 and ECOR55_cds_0280) or (ECOR55_cds_0269 and ECOR55_cds_0270 and ECOR55_cds_0271 and ECOR55_cds_0272 and ECOR55_cds_0273 and ECOR55_cds_0274 and ECOR55_cds_0275 and ECOR55_cds_0276 and ECOR55_cds_0277 and ECOR55_cds_0278 and ECOR55_cds_0279 and ECOR55_cds_0280) or (ECOR55_cds_0270 and ECOR55_cds_0271 and ECOR55_cds_0272 and ECOR55_cds_0273 and ECOR55_cds_0274 and ECOR55_cds_0275 and ECOR55_cds_0276 and ECOR55_cds_0277 and ECOR55_cds_0278 and ECOR55_cds_0279 and ECOR55_cds_0280 and ECOR55_cds_0281) or (ECOR55_cds_0269 and ECOR55_cds_0270 and ECOR55_cds_0271 and ECOR55_cds_0272 and ECOR55_cds_0273 and ECOR55_cds_0274 and ECOR55_cds_0275 and ECOR55_cds_0276 and ECOR55_cds_0277 and ECOR55_cds_0278 and ECOR55_cds_0279 and ECOR55_cds_0280 and ECOR55_cds_0281) | -
NADH dehydrogenase (ubiquinone-8 ) | H+ + NADH + Ubiquinone-8 → NAD+ + Ubiquinol-8 | cytosol | - | ECOR55_cds_0769 or ECOR55_cds_0870 or ECOR55_cds_2977 or ECOR55_cds_3803 | -
NADPH Quinone Reductase (Ubiquinone-8) | H+ + NADPH + Ubiquinone-8 → NADP+ + Ubiquinol-8 | cytosol | - | ECOR55_cds_1051 or ECOR55_cds_2565 | -
NAD transhydrogenase | NAD+ + NADPH → NADH + NADP+ | cytosol | 1.6.1.1, 1.6.1.2, 1.6.1.3 | ECOR55_cds_3646 or (ECOR55_cds_4255 and ECOR55_cds_4256) | -
Nitrate reductase (Ubiquinol-8) (periplasm) | 2 H+ [cytosol] + Nitrate [cytosol] + Ubiquinol-8 [cytosol] → H2O [cytosol] + 2 H+ [periplasm] + Nitrite [cytosol] + Ubiquinone-8 [cytosol] | several | - | (ECOR55_cds_2329 and ECOR55_cds_2330 and ECOR55_cds_2332) or (ECOR55_cds_4520 and ECOR55_cds_4522 and ECOR55_cds_4523) or (ECOR55_cds_2329 and ECOR55_cds_2330 and ECOR55_cds_2331 and ECOR55_cds_2332) or (ECOR55_cds_4520 and ECOR55_cds_4521 and ECOR55_cds_4522 and ECOR55_cds_4523) | -
Nitrite Reductase (NADH) | 5 H+ + 3 NADH + Nitrite → 2 H2O + 3 NAD+ + Ammonium | cytosol | 1.7.1.15, 1.7.1.4 | ECOR55_cds_3202 or (ECOR55_cds_3201 and ECOR55_cds_3202) | -
Polyphosphate kinase | ATP + Phosphate → ADP + Diphosphate | cytosol | - | ECOR55_cds_0093 | -
Polyphosphate kinase | ATP + Diphosphate → ADP + Inorganic triphosphate | cytosol | - | ECOR55_cds_0093 | -
Quinol monooxygenase (Ubiquinol-8) | 2 O2 + Ubiquinol-8 → 2 H+ + 2 Superoxide anion + Ubiquinone-8 | cytosol | - | ECOR55_cds_1052 | -
Succinate dehyrdogenase | FADH2 + Ubiquinone-8 → FAD + Ubiquinol-8 | cytosol | - | ECOR55_cds_1792 and ECOR55_cds_2164 | -
Succinate dehydrogenase (irreversible) | Ubiquinone-8 + Succinate → Fumarate + Ubiquinol-8 | cytosol | - | (ECOR55_cds_1622 and ECOR55_cds_1623) or (ECOR55_cds_1621 and ECOR55_cds_1622 and ECOR55_cds_1623) or (ECOR55_cds_1620 and ECOR55_cds_1621 and ECOR55_cds_1622 and ECOR55_cds_1623) | -
NAD(P) transhydrogenase (periplasm) | 2 H+ [periplasm] + NADH [cytosol] + NADP+ [cytosol] → 2 H+ [cytosol] + NAD+ [cytosol] + NADPH [cytosol] | several | 1.6.1.1 | ECOR55_cds_4255 and ECOR55_cds_4256 | -
Thioredoxin reductase (NADPH) | H+ + NADPH + Oxidized thioredoxin → NADP+ + Reduced thioredoxin | cytosol | 1.6.4.5, 1.8.1.9 | ECOR55_cds_0006 or ECOR55_cds_1441 or (ECOR55_cds_0006 and ECOR55_cds_0668) or (ECOR55_cds_0668 and ECOR55_cds_3743) | -
Crotonobetainyl-CoA: carnitine CoA transferase | L-Carnitine + Crotonobetainyl-CoA ⇌ L-Carnitinyl-CoA + Crotonobetaine | cytosol | 2.8.3.21 | ECOR55_cds_2969 | -
Carnityl-CoA dehydratse | L-Carnitinyl-CoA ⇌ Crotonobetainyl-CoA + H2O | cytosol | 4.2.1.149 | ECOR55_cds_2967 | -
Cytochrome oxidase bd (menaquinol-8: 2 protons) (periplasm) | 2 H+ [cytosol] + Menaquinol 8 [cytosol] + 0.5 O2 [cytosol] → H2O [cytosol] + 2 H+ [periplasm] + Menaquinone 8 [cytosol] | several | - | ECOR55_cds_0749 or ECOR55_cds_4167 or (ECOR55_cds_0749 and ECOR55_cds_0750) | -
Formate Dehydrogenase (menaquinone-8) (periplasm) | Formate [periplasm] + 2 H+ [cytosol] + Menaquinone 8 [cytosol] → CO2 [periplasm] + H+ [periplasm] + Menaquinol 8 [cytosol] | several | - | (ECOR55_cds_3574 and ECOR55_cds_3575 and ECOR55_cds_3576) or (ECOR55_cds_3574 and ECOR55_cds_3575 and ECOR55_cds_4527) or (ECOR55_cds_4527 and ECOR55_cds_4528 and ECOR55_cds_4529) | -
Dimethyl sulfoxide reductase (Menaquinol 8) (periplasm) | Dimethyl sulfoxide [periplasm] + Menaquinol 8 [cytosol] → Dimethyl sulfide [periplasm] + H2O [periplasm] + Menaquinone 8 [cytosol] | several | - | ECOR55_cds_1984 or ECOR55_cds_2190 or (ECOR55_cds_1983 and ECOR55_cds_1984) or (ECOR55_cds_0674 and ECOR55_cds_0675 and ECOR55_cds_0676) or (ECOR55_cds_0675 and ECOR55_cds_4272 and ECOR55_cds_4273) | -
Formate Dehydrogenase (menaquinone-8) (periplasm) | Formate [periplasm] + 2 H+ [cytosol] + Menaquinone 8 [cytosol] → CO2 [cytosol] + H+ [periplasm] + Menaquinol 8 [cytosol] | several | 1.2.2.1 | (ECOR55_cds_3574 and ECOR55_cds_3575) or (ECOR55_cds_4527 and ECOR55_cds_4528 and ECOR55_cds_4529) | -
Nitrate reductase (Menaquinol-8) (periplasm) | 2 H+ [cytosol] + Menaquinol 8 [cytosol] + Nitrate [cytosol] → H2O [cytosol] + 2 H+ [periplasm] + Menaquinone 8 [cytosol] + Nitrite [cytosol] | several | - | (ECOR55_cds_2329 and ECOR55_cds_2330 and ECOR55_cds_2332) or (ECOR55_cds_4520 and ECOR55_cds_4522 and ECOR55_cds_4523) or (ECOR55_cds_2329 and ECOR55_cds_2330 and ECOR55_cds_2331 and ECOR55_cds_2332) or (ECOR55_cds_4520 and ECOR55_cds_4521 and ECOR55_cds_4522 and ECOR55_cds_4523) | -
Glycerol-3-phosphate dehydrogenase (menaquinone-8) | Glycerol 3-phosphate + Menaquinone 8 → Dihydroxyacetone phosphate + Menaquinol 8 | cytosol | - | (ECOR55_cds_0311 and ECOR55_cds_0313) or (ECOR55_cds_0311 and ECOR55_cds_0312 and ECOR55_cds_0313) | -
Quinol monooxygenase (menaquinol 8) | Menaquinol 8 + 2 O2 → 2 H+ + Menaquinone 8 + 2 Superoxide anion | cytosol | - | ECOR55_cds_1052 | -
Hydrogenase (menaquinone8: 2 protons) (periplasm) | Hydrogen [cytosol] + 2 H+ [cytosol] + Menaquinone 8 [cytosol] → 2 H+ [periplasm] + Menaquinol 8 [cytosol] | several | - | (ECOR55_cds_0743 and ECOR55_cds_0744) or (ECOR55_cds_1013 and ECOR55_cds_1016) or (ECOR55_cds_0743 and ECOR55_cds_0744 and ECOR55_cds_0745) or (ECOR55_cds_1013 and ECOR55_cds_1014 and ECOR55_cds_1015 and ECOR55_cds_1016) | -
Tetrathionate Dehydrogenase menaquinone 8  periplasm | Menaquinol 8 [cytosol] + Tetrathionate [periplasm] → 2 H+ [periplasm] + Menaquinone 8 [cytosol] + 2 Thiosulfate [periplasm] | several | - | ECOR55_cds_2190 | -
L-Lactate dehydrogenase (menaquinone) | L-Lactate + Menaquinone 8 → Menaquinol 8 + Pyruvate | cytosol | 1.1.2.3 | ECOR55_cds_3321 or (ECOR55_cds_3454 and ECOR55_cds_3455 and ECOR55_cds_3456) | -
Trimethylamine N-oxide reductase (menaquinol 8) (periplasm) | H+ [periplasm] + Menaquinol 8 [cytosol] + Trimethylamine N-oxide [periplasm] → H2O [periplasm] + Menaquinone 8 [cytosol] + Trimethylamine [periplasm] | several | - | ECOR55_cds_1984 or (ECOR55_cds_0762 and ECOR55_cds_0763) or (ECOR55_cds_1983 and ECOR55_cds_1984) | -
NADH dehydrogenase (menaquinone-8 & 0 protons) | H+ + Menaquinone 8 + NADH → Menaquinol 8 + NAD+ | cytosol | - | ECOR55_cds_0769 or ECOR55_cds_0870 or ECOR55_cds_1814 or ECOR55_cds_2977 or ECOR55_cds_3803 | -
Thiosulfate Dehydrogenase menaquinone 8  periplasm | 2 H+ [periplasm] + Menaquinol 8 [cytosol] + Thiosulfate [periplasm] → Hydrogen sulfide [periplasm] + 2 H+ [cytosol] + Menaquinone 8 [cytosol] + Sulfite [periplasm] | several | - | ECOR55_cds_2193 and ECOR55_cds_2194 | -
NADH dehydrogenase (menaquinone-8 & 3 protons) (periplasm) | 4 H+ [cytosol] + Menaquinone 8 [cytosol] + NADH [cytosol] → 3 H+ [periplasm] + Menaquinol 8 [cytosol] + NAD+ [cytosol] | several | 1.6.5.3 | (ECOR55_cds_0270 and ECOR55_cds_0275 and ECOR55_cds_0276 and ECOR55_cds_0278) or (ECOR55_cds_0269 and ECOR55_cds_0270 and ECOR55_cds_0271 and ECOR55_cds_0272 and ECOR55_cds_0273 and ECOR55_cds_0275 and ECOR55_cds_0276 and ECOR55_cds_0277 and ECOR55_cds_0278 and ECOR55_cds_0279 and ECOR55_cds_0280) or (ECOR55_cds_0269 and ECOR55_cds_0270 and ECOR55_cds_0271 and ECOR55_cds_0272 and ECOR55_cds_0273 and ECOR55_cds_0274 and ECOR55_cds_0275 and ECOR55_cds_0276 and ECOR55_cds_0277 and ECOR55_cds_0278 and ECOR55_cds_0279 and ECOR55_cds_0280) or (ECOR55_cds_0270 and ECOR55_cds_0271 and ECOR55_cds_0272 and ECOR55_cds_0273 and ECOR55_cds_0274 and ECOR55_cds_0275 and ECOR55_cds_0276 and ECOR55_cds_0277 and ECOR55_cds_0278 and ECOR55_cds_0279 and ECOR55_cds_0280 and ECOR55_cds_0281) or (ECOR55_cds_0269 and ECOR55_cds_0270 and ECOR55_cds_0271 and ECOR55_cds_0272 and ECOR55_cds_0273 and ECOR55_cds_0274 and ECOR55_cds_0275 and ECOR55_cds_0276 and ECOR55_cds_0277 and ECOR55_cds_0278 and ECOR55_cds_0279 and ECOR55_cds_0280 and ECOR55_cds_0281) | -
NADPH Quinone Reductase (Menaquinone-8) | H+ + Menaquinone 8 + NADPH → Menaquinol 8 + NADP+ | cytosol | - | ECOR55_cds_1051 or ECOR55_cds_1679 or ECOR55_cds_1814 | -
Thiosulfate Dehydrogenase Demethylmenaquinol 8  periplasm | 2-Demethylmenaquinol 8 [cytosol] + 2 H+ [periplasm] + Thiosulfate [periplasm] → 2-Demethylmenaquinone 8 [cytosol] + Hydrogen sulfide [periplasm] + 2 H+ [cytosol] + Sulfite [periplasm] | several | - | ECOR55_cds_2193 and ECOR55_cds_2194 | -
Glycerol-3-phosphate dehydrogenase (demethylmenaquinone-8) | 2-Demethylmenaquinone 8 + Glycerol 3-phosphate → 2-Demethylmenaquinol 8 + Dihydroxyacetone phosphate | cytosol | 1.1.99.5 | (ECOR55_cds_0311 and ECOR55_cds_0313) or (ECOR55_cds_0311 and ECOR55_cds_0312 and ECOR55_cds_0313) | -
Dimethyl sulfoxide reductase (Demethylmenaquinol 8) (periplasm) | 2-Demethylmenaquinol 8 [cytosol] + Dimethyl sulfoxide [periplasm] → 2-Demethylmenaquinone 8 [cytosol] + Dimethyl sulfide [periplasm] + H2O [periplasm] | several | - | ECOR55_cds_1984 or ECOR55_cds_2190 or (ECOR55_cds_1983 and ECOR55_cds_1984) or (ECOR55_cds_0674 and ECOR55_cds_0675 and ECOR55_cds_0676) | -
Hydrogenase (Demethylmenaquinone-8: 2 protons) (periplasm) | 2-Demethylmenaquinone 8 [cytosol] + Hydrogen [cytosol] + 2 H+ [cytosol] → 2-Demethylmenaquinol 8 [cytosol] + 2 H+ [periplasm] | several | 1.18.99.1 | (ECOR55_cds_0743 and ECOR55_cds_0744) or (ECOR55_cds_1013 and ECOR55_cds_1016) or (ECOR55_cds_0743 and ECOR55_cds_0744 and ECOR55_cds_0745) or (ECOR55_cds_1013 and ECOR55_cds_1014 and ECOR55_cds_1015 and ECOR55_cds_1016) | -
Trimethylamine N-oxide reductase (demethylmenaquinol 8) (periplasm) | 2-Demethylmenaquinol 8 [cytosol] + H+ [periplasm] + Trimethylamine N-oxide [periplasm] → 2-Demethylmenaquinone 8 [cytosol] + H2O [periplasm] + Trimethylamine [periplasm] | several | - | ECOR55_cds_1984 or (ECOR55_cds_0762 and ECOR55_cds_0763) or (ECOR55_cds_1983 and ECOR55_cds_1984) | -
NADH dehydrogenase (demethylmenaquinone-8 & 3 protons) (periplasm) | 2-Demethylmenaquinone 8 [cytosol] + 4 H+ [cytosol] + NADH [cytosol] → 2-Demethylmenaquinol 8 [cytosol] + 3 H+ [periplasm] + NAD+ [cytosol] | several | 1.6.5.3 | (ECOR55_cds_0270 and ECOR55_cds_0275 and ECOR55_cds_0276 and ECOR55_cds_0278) or (ECOR55_cds_0269 and ECOR55_cds_0270 and ECOR55_cds_0271 and ECOR55_cds_0272 and ECOR55_cds_0273 and ECOR55_cds_0275 and ECOR55_cds_0276 and ECOR55_cds_0277 and ECOR55_cds_0278 and ECOR55_cds_0279 and ECOR55_cds_0280) or (ECOR55_cds_0269 and ECOR55_cds_0270 and ECOR55_cds_0271 and ECOR55_cds_0272 and ECOR55_cds_0273 and ECOR55_cds_0274 and ECOR55_cds_0275 and ECOR55_cds_0276 and ECOR55_cds_0277 and ECOR55_cds_0278 and ECOR55_cds_0279 and ECOR55_cds_0280) or (ECOR55_cds_0270 and ECOR55_cds_0271 and ECOR55_cds_0272 and ECOR55_cds_0273 and ECOR55_cds_0274 and ECOR55_cds_0275 and ECOR55_cds_0276 and ECOR55_cds_0277 and ECOR55_cds_0278 and ECOR55_cds_0279 and ECOR55_cds_0280 and ECOR55_cds_0281) or (ECOR55_cds_0269 and ECOR55_cds_0270 and ECOR55_cds_0271 and ECOR55_cds_0272 and ECOR55_cds_0273 and ECOR55_cds_0274 and ECOR55_cds_0275 and ECOR55_cds_0276 and ECOR55_cds_0277 and ECOR55_cds_0278 and ECOR55_cds_0279 and ECOR55_cds_0280 and ECOR55_cds_0281) | -
NADH dehydrogenase (demethylmenaquinone-8 & 0 protons) | 2-Demethylmenaquinone 8 + H+ + NADH → 2-Demethylmenaquinol 8 + NAD+ | cytosol | - | ECOR55_cds_0769 or ECOR55_cds_0870 or ECOR55_cds_2977 or ECOR55_cds_3803 | -
NADPH Quinone Reductase (2-Demethylmenaquinone-8) | 2-Demethylmenaquinone 8 + H+ + NADPH → 2-Demethylmenaquinol 8 + NADP+ | cytosol | - | ECOR55_cds_1051 | -
Thiosulfate Dehydrogenase ubiquinone 8  periplasm | 2 H+ [periplasm] + Ubiquinol-8 [cytosol] + Thiosulfate [periplasm] → Hydrogen sulfide [periplasm] + 2 H+ [cytosol] + Ubiquinone-8 [cytosol] + Sulfite [periplasm] | several | - | ECOR55_cds_2193 and ECOR55_cds_2194 | -

Subsystem: Oxidative Phosphorylation